One subsystem of wasV1nowV2 (SystemsBioinformatics/cbmpy), a genome-scale metabolic model of Escherichia coli str. K-12 substr. MG1655: 3 reactions and 3 genes.
The model file names no subsystems; reactions are grouped by the subsystem or pathway that their identifiers have in BiGG, VMH, KEGG or MetaCyc, so a group may be only a fragment of its pathway.

1. methylglyoxal synthase, EC 4.2.3.3
   Dihydroxyacetone phosphate -> Methylglyoxal + Phosphate  (cytosol)
   Genes: mgsA

2. lactoylglutathione lyase, EC 4.4.1.5
   Reduced glutathione + Methylglyoxal -> (R)-S-Lactoylglutathione  (cytosol)
   Genes: gloA

3. hydroxyacylglutathione hydrolase, EC 3.1.2.6
   H2O + (R)-S-Lactoylglutathione -> Reduced glutathione + H+ + D-Lactate  (cytosol)
   Genes: gloB

Subsystem: Methylglyoxal Metabolism